ppGpp biosynthesis in an organism or community that the file does not name
Subsystem of BPE_RA9 (Devlin-Moyer/macaw), a genome-scale metabolic model of an organism or community that the file does not name. It holds 5 reactions and 3 genes.

1. GDP pyrophosphokinase;GDP diphosphokinase, EC 2.7.6.5
   ATP + GDP => AMP + ppGpp  (system)
   Genes: BP1576 or BP3587

2. guanosine-3',5'-bis(diphosphate) 3'-diphosphatase, EC 3.1.7.2
   ppGpp + H2O => GDP + diphosphate + H+  (system)
   Genes: BP1576

3. GDP kinase, EC 2.7.4.6
   ATP + GDP => ADP + GTP  (system)
   Genes: BP2202

4. GTP pyrophosphokinase, EC 2.7.6.5
   ATP + GTP => AMP + pppGpp  (system)
   Genes: BP3587

5. guanosine 3'-diphosphate 5'-triphosphate 3'-diphosphatase, EC 3.1.7.2
   pppGpp + H2O => GTP + diphosphate + H+  (system)
   Genes: BP1576
   Evidence: PMID 365225

Genes: BP1576, BP3587, BP2202